Btheta (Unsaif/metabolic_modelling_advancements): Threonine and Lysine Metabolism
Organism: Bacteroides thetaiotaomicron
13 reactions and 12 genes.
The model file names no subsystems; reactions are grouped by the subsystem or pathway that their identifiers have in BiGG, VMH, KEGG or MetaCyc, so a group may be only a fragment of its pathway.

- L-Aspartate + ATP <-> 4-Phospho-L-aspartate + ADP in the cytosol. Aspartate kinase (EC 2.7.2.4), encoded by NP_810288.1 or NP_811316.1.
- L-Aspartate 4-semialdehyde + NADP+ + Phosphate <-> 4-Phospho-L-aspartate + H+ + NADPH in the cytosol. Aspartate-semialdehyde dehydrogenase (EC 1.2.1.11), encoded by NP_812547.1.
- L-Allo-threonine + NADP+ <-> L-2-Amino-3-oxobutanoate + H+ + NADPH in the cytosol. L-allo-threonine dehydrogenase (EC 1.1.1.381), encoded by NP_809322.1.
- L-Homoserine + NADP+ <-> L-Aspartate 4-semialdehyde + H+ + NADPH in the cytosol. Homoserine dehydrogenase (NADPH) (EC 1.1.1.3), encoded by NP_811316.1.
- L-Aspartate 4-semialdehyde + Pyruvate -> 2,3-Dihydrodipicolinate + H+ + 2 H2O in the cytosol. Dihydrodipicolinate synthase, encoded by NP_809808.1 or NP_811726.1.
- 2,3-Dihydrodipicolinate + H+ + NADPH -> NADP+ + 2,3,4,5-Tetrahydrodipicolinate in the cytosol. Dihydrodipicolinate reductase (NADPH) (EC 1.3.1.26), encoded by NP_812232.1.
- H2O + Succinyl-CoA + 2,3,4,5-Tetrahydrodipicolinate -> CoA + N-Succinyl-2-L-amino-6-oxoheptanedioate in the cytosol. Tetrahydrodipicolinate succinylase (EC 2.3.1.117), no gene assigned.
- 2-Oxoglutarate + N-Succinyl-LL-2,6-diaminoheptanedioate <-> L-Glutamate + N-Succinyl-2-L-amino-6-oxoheptanedioate in the cytosol. Succinyldiaminopimelate transaminase (EC 2.6.1.17), encoded by NP_812846.1.
- ATP + L-Homoserine -> ADP + H+ + O-Phospho-L-homoserine in the cytosol. Homoserine kinase (EC 2.7.1.39), no gene assigned.
- H2O + O-Phospho-L-homoserine -> Phosphate + L-Threonine in the cytosol. Threonine synthase (EC 4.2.3.1), encoded by NP_811314.1.
- H2O + N-Succinyl-LL-2,6-diaminoheptanedioate -> LL-2,6-Diaminoheptanedioate + Succinate in the cytosol. Succinyl-diaminopimelate desuccinylase (EC 3.5.1.18), encoded by NP_812461.1.
- LL-2,6-Diaminoheptanedioate <-> Meso-2,6-Diaminoheptanedioate in the cytosol. Diaminopimelate epimerase (EC 5.1.1.7), encoded by NP_809461.1.
- Meso-2,6-Diaminoheptanedioate + H+ -> CO2 + L-Lysine in the cytosol. Diaminopimelate decarboxylase (EC 4.1.1.20), encoded by NP_810287.1.